59750.5 (emmamglass/ProbioticsAndWomensHealth): Phenylalanine metabolism
Organism: Mycolicibacterium wolinskyi
32 reactions and 135 genes.
The model file names no subsystems; reactions are grouped by the subsystem or pathway that their identifiers have in BiGG, VMH, KEGG or MetaCyc, so a group may be only a fragment of its pathway.
Identifiers like mhd:Marky_1547 are KEGG genes, often of other species, which seem to stand in for this genome's matching genes.

1. Caffeoyl-CoA O-methyltransferase, EC 2.1.1.104
   Caffeoyl-CoA + S-Adenosyl-L-methionine ⇌ Feruloyl-CoA + S-Adenosyl-homocysteine + H+  (cytosol)
   Genes: mhd:Marky_1547 or opr:Ocepr_0065 or rrs:RoseRS_2965

2. 2,3-Dehydroadipyl-Coa Hydratase, EC 4.2.1.17
   (3S)-3-Hydroxyadipyl-CoA ⇌ 5-Carboxy-2-pentenoyl-CoA + H2O  (cytosol)
   Genes: mdx:BTO20_11995 or mgo:AFA91_27895 or mdx:BTO20_11110 or mdx:BTO20_33535 or mdx:BTO20_08115 or mft:XA26_42660 or msm:MSMEG_5495 or msb:LJ00_08695 or mdx:BTO20_24190 or mdx:BTO20_04810 or mcht:MCHIJ_42380 or paut:Pdca_44060 or myv:G155_06205 or mmal:CKJ54_03765 or mdx:BTO20_30955 or myv:G155_28395 or mft:XA26_11260 or mft:XA26_47150 or mrh:MycrhN_6191 or msa:Mycsm_00965 or msa:Mycsm_02105 or myv:G155_14235 or myv:G155_10005 or mft:XA26_19940 or msm:MSMEG_1390 or myv:G155_22525 or sdf:ACG33_12435 or mgo:AFA91_10785 or pcr:Pcryo_1234 or mdx:BTO20_31090 or myv:G155_12375 or msm:MSMEG_1331 or dih:G7047_23800 or dex:HWD60_13890 or myv:G155_20775

3. 3-oxo-5,6-dehydrosuberyl-CoA thiolase, EC 2.3.1.16
   (5Z)-7-carboxy-3-oxohept-5-enoyl-CoA + CoA ⇌ Acetyl-CoA + 5-Carboxy-2-pentenoyl-CoA  (cytosol)
   Genes: msm:MSMEG_2220 or xbo:XBJ1_0121 or mdx:BTO20_13255 or aoi:AORI_2881 or bne:DA69_10250 or dgi:Desgi_0475 or psuu:Psuf_001480 or aalg:AREALGSMS7_02917

4. Acetaldehyde Dehydrogenase (Acetylating), EC 1.2.1.10
   NAD + CoA + Acetaldehyde ⇌ NADH + Acetyl-CoA + H+  (cytosol)
   Genes: msg:MSMEI_5779 or mft:XA26_21650 or mft:XA26_02520

5. Succinyl-CoA:acetyl-CoA C-acyltransferase, EC 2.3.1.-, 2.3.1.16, 2.3.1.174
   Acetyl-CoA + Succinyl-CoA ⇌ 3-Oxoadipyl-CoA + CoA  (cytosol)
   Genes: mcb:Mycch_4001 or myv:G155_13635 or mav:MAV_3681 or mdx:BTO20_10520 or mft:XA26_42630 or mthn:4412656_01426

6. 3-Hydroxyadipyl-Coa Dehydrogenase, EC 1.1.1.157, 1.1.1.35
   NAD + (3S)-3-Hydroxyadipyl-CoA ⇌ NADH + H+ + 3-Oxoadipyl-CoA  (cytosol)
   Genes: mgo:AFA91_09870 or mgo:AFA91_09905 or mft:XA26_11260 or mdx:BTO20_04890 or msm:MSMEG_4116

7. trans-Cinnamate,NADH:oxygen oxidoreductase (2,3-hydroxylating), EC 1.14.12.19
   (E)-Cinnamate + NADH + O2 + H+ → cis-3-(3-Carboxyethenyl)-3,5-cyclohexadiene-1,2-diol + NAD  (cytosol)
   Genes: mgo:AFA91_26610 or myv:G155_07105 or msm:MSMEG_1462 or mrh:MycrhN_5186 or amq:AMETH_4495 or oek:FFI11_004130 or msm:MSMEG_1460 or msm:MSMEG_3594 or tbi:Tbis_1737 or mdx:BTO20_34020

8. Phenylpyruvate Dioxygenase, EC 1.13.11.27
   Phenylpyruvate + O2 → 2-Hydroxyphenylacetate + CO2  (cytosol)
   Genes: lit:FPZ52_14860 or gor:KTR9_3200

9. 2-(1,2-Epoxy-1,2-Dihydrophenyl)Acetyl-Coa Isomerase, EC 5.3.3.18
   2-Oxepin-2(3H)-ylideneacetyl-CoA → 2-(1,2-Epoxy-1,2-dihydrophenyl)acetyl-CoA  (cytosol)
   Genes: msm:MSMEG_2220 or xbo:XBJ1_0121 or mdx:BTO20_13255 or aoi:AORI_2881 or bne:DA69_10250 or dgi:Desgi_0475 or psuu:Psuf_001480 or aalg:AREALGSMS7_02917

10. N-Benzoylglycine amidohydrolase, EC 3.5.1.32
   Hippurate + H2O ⇌ Glycine + Benzoate  (cytosol)
   Genes: rhr:CKA34_20960 or ppw:PputW619_2549 or pstg:E8M01_04685 or sino:SS05631_c01860

11. 3-(3-Hydroxyphenyl)Propanoate,Nadh:Oxygen Oxidoreductase (2-Hydroxylating), EC 1.14.13.127
   Dihydro-3-coumaric acid + NADH + O2 + H+ → 2,3-Dihydroxyphenylpropanoate + H2O + NAD  (cytosol)
   Genes: noa:BKM31_20715 or bub:BW23_705 or mgo:AFA91_16185 or mft:XA26_21670 or srt:Srot_1726 or fal:FRAAL2565

12. 2,3-dihydroxypheylpropionate 1,2-dioxygenase, EC 1.13.11.16
   O2 + 2,3-Dihydroxyphenylpropanoate → H+ + 2-Hydroxy-6-oxonona-2,4-diene-1,9-dioate  (cytosol)
   Genes: msm:MSMEG_4865

13. 2-Hydroxy-6-Oxonona-2,4-Diene-1,9-Dioate Succinylhydrolase, EC 3.7.1.-, 3.7.1.14
   2-Hydroxy-6-oxonona-2,4-diene-1,9-dioate + H2O → Succinate + H+ + Oxopent-4-enoate  (cytosol)
   Genes: scu:SCE1572_28500 or mrh:MycrhN_3917 or hmu:Hmuk_0986 or nik:F5I99_08970 or tcu:Tcur_3522 or mphl:MPHLCCUG_03730 or gob:Gobs_1240

14. 2-oxopent-4-enoate hydratase, EC 4.2.1.80
   Oxopent-4-enoate + H2O ⇌ 4-Hydroxy-2-oxovalerate  (cytosol)
   Genes: msm:MSMEG_5940

15. 4-Hydroxy-2-Oxopentanoate Pyruvate-Lyase (Acetaldehyde-Forming), EC 4.1.3.39
   Pyruvate + Acetaldehyde ⇌ 4-Hydroxy-2-oxovalerate  (cytosol)
   Genes: mft:XA26_21640 or mmc:Mmcs_4659

16. (2E)-3-(3-Hydroxyphenyl)Prop-2-Enoate,Nadh:Oxygen Oxidoreductase (2-Hydroxylating), EC 1.14.13.127
   3-Coumaric acid + NADH + O2 + H+ → 2,3-dihydroxicinnamic acid + H2O + NAD  (cytosol)
   Genes: noa:BKM31_20715 or bub:BW23_705 or mgo:AFA91_16185 or mft:XA26_21670 or srt:Srot_1726 or fal:FRAAL2565

17. 2,3-dihydroxycinnamate 1,2-dioxygenase, EC 1.13.11.16
   O2 + 2,3-dihydroxicinnamic acid → 2-Hydroxy-6-ketononatrienedioate + H+  (cytosol)
   Genes: msm:MSMEG_4865

18. 2-hydroxy-6-ketononotrienedioate hydrolase, EC 3.7.1.-, 3.7.1.14
   2-Hydroxy-6-ketononatrienedioate + H2O → Fumarate + Oxopent-4-enoate + H+  (cytosol)
   Genes: scu:SCE1572_28500 or mrh:MycrhN_3917 or hmu:Hmuk_0986 or nik:F5I99_08970 or tcu:Tcur_3522 or mphl:MPHLCCUG_03730 or gob:Gobs_1240

19. Phenylpropanoate:NAD+ delta2-oxidoreductase, EC 1.3.1.31
   NADH + H+ + (E)-Cinnamate ⇌ Phenylpropanoate + NAD  (cytosol)
   Genes: nth:Nther_1022 or jde:Jden_1587

20. 3-phenylpropanoate,NADH:oxygen oxidoreductase (2,3-hydroxylating), EC 1.14.12.19
   Phenylpropanoate + NADH + O2 + H+ → cis-3-(3-carboxyethyl)-3,5-cyclohexadiene-1,2-diol + NAD  (cytosol)
   Genes: mgo:AFA91_26610 or myv:G155_07105 or msm:MSMEG_1462 or mrh:MycrhN_5186 or amq:AMETH_4495 or oek:FFI11_004130 or msm:MSMEG_1460 or msm:MSMEG_3594 or tbi:Tbis_1737 or mdx:BTO20_34020

21. Phenylalanine Transaminase, EC 2.6.1.1, 2.6.1.5, 2.6.1.57
   L-Glutamate + Phenylpyruvate ⇌ 2-Oxoglutarate + L-Phenylalanine  (cytosol)
   Genes: mdx:BTO20_28135 or mgo:AFA91_04085 or mdx:BTO20_13190 or mdx:BTO20_17895 or tmr:Tmar_0353

22. L-Phenylalanine:Oxygen Oxidoreductase (Decarboxylating), EC 1.11.1.21, 1.11.1.7, 1.13.12.9
   O2 + L-Phenylalanine → H2O + CO2 + 2-Phenylacetamide  (cytosol)
   Genes: mva:Mvan_2984 or mgo:AFA91_22490

23. 2-phenylacetamide amidohydrolase, EC 3.5.1.4
   2-Phenylacetamide + H2O + H+ ⇌ NH3 + PACT  (cytosol)
   Genes: mft:XA26_15090 or fbt:D770_25305 or mvq:MYVA_0904 or msm:MSMEG_3505 or mtem:GCE86_24145 or mdx:BTO20_26885 or mdx:BTO20_36110 or mvq:MYVA_1393 or mgo:AFA91_17990 or lagg:B0E33_10030 or myv:G155_11930

24. Aldehyde Dehydrogenase (Phenylacetaldehyde, Nad), EC 1.2.1.39, 1.2.1.5
   H2O + NAD + alpha-Tolualdehyde ⇌ PACT + NADH + H+  (cytosol)
   Genes: bpy:Bphyt_5173 or mdx:BTO20_29525

25. Phenylacetate-Coa Ligase, EC 6.2.1.30
   ATP + CoA + PACT → Phenylacetyl-CoA + PPi + AMP + 2 H+  (cytosol)
   Genes: dba:Dbac_1405 or dwd:DSCW_47150 or dov:DSCO28_35770 or dalk:DSCA_28400

26. R09840, EC 3.1.2.-
   H2O + Phenylacetyl-CoA → 2-phenylacetate + CoA + H+  (cytosol)
   Genes: sfd:USDA257_c18290 or mrh:MycrhN_4958 or tpr:Tpau_1013 or fre:Franean1_3939

27. Phenylacetyl-Coa:Oxygen Oxidoreductase (1,2-Epoxidizing), EC 1.14.13.149
   NADPH + O2 + H+ + Phenylacetyl-CoA → H2O + NADP + 2-(1,2-Epoxy-1,2-dihydrophenyl)acetyl-CoA  (cytosol)
   Genes: samy:DB32_005349 or aeb:C6I20_03080 or sci:B446_29875 or npn:JI59_20045 or rti:DC20_13855

28. phenylacetyl-CoA:quinone oxidoreductase, EC 1.17.5.1
   2 Chinone + H2O + Phenylacetyl-CoA ⇌ Phenylglyoxylyl-CoA + 2 Quinol  (cytosol)
   Genes: cari:FNU76_15275

29. phenylglyoxylyl-CoA hydrolase, EC 3.1.2.25
   H2O + Phenylglyoxylyl-CoA → Benzoylformate + CoA + H+  (cytosol)
   Genes: cari:FNU76_15275

30. L-Phenylalanine Carboxy-Lyase (Phenylethylamine-Forming), EC 4.1.1.28, 4.1.1.53
   L-Phenylalanine + H+ → Phenethylamine + CO2  (cytosol)
   Genes: eda:GWR55_08990

31. Aminephen-Rxn.P, EC 1.4.3.21, 1.4.3.4, 1.4.3.6
   Phenethylamine + H2O + O2 → NH3 + H2O2 + alpha-Tolualdehyde  (cytosol)
   Genes: mgo:AFA91_28880 or mgo:AFA91_20820 or mgo:AFA91_12450 or mgo:AFA91_26910

32. Phenylethylalcohol:NAD+ oxidoreductase, EC 1.1.1.1, 1.1.1.90
   alpha-Tolualdehyde + NADH + H+ ⇌ 2-phenylethanol + NAD  (cytosol)
   Genes: ngv:CDO52_13865 or mdx:BTO20_25065